AGORA2 Escherichia coli P0304816 13: Glyoxylate and dicarboxylate metabolism
Organism: Escherichia coli P0304816 13
17 reactions and 25 genes.

1. Formate Dehydrogenase, EC 1.2.1.2
   Formate + NAD+ -> CO2 + NADH  (cytosol)
   Genes: ECP030481613_RS06555 or (ECP030481613_RS06570 or ECP030481613_RS06565) or ECP030481613_RS06560 or ECP030481613_RS16765 or ECP030481613_RS04380 or ECP030481613_RS04390 or ECP030481613_RS04385 or ECP030481613_RS04370

2. Glycolaldehyde dehydrogenase, EC 1.2.1.21
   glycolaldehyde + H2O + NAD+ <-> glycolate + 2 H+ + NADH  (cytosol)
   Genes: ECP030481613_RS15010

3. Glycolate oxidase, EC 1.1.3.15
   glycolate + O2 -> glyoxylate + Hydrogen peroxide  (cytosol)
   Genes: ECP030481613_RS09000 and unknown gene

4. glyoxalate carboligase, EC 4.1.1.47
   2 glyoxylate + H+ -> 2-Hydroxy-3-oxopropanoate + CO2  (cytosol)
   Genes: ECP030481613_RS21585

5. hydroxypyruvate isomerase, EC 5.3.1.22
   3-hydroxypyruvate <-> 2-Hydroxy-3-oxopropanoate  (cytosol)
   Genes: ECP030481613_RS21580 or ECP030481613_RS10550

6. tartronate semialdehyde reductase irreversible
   2-Hydroxy-3-oxopropanoate + H+ + NADH -> D-glycerate + NAD+  (cytosol)
   Genes: ECP030481613_RS08275 or ECP030481613_RS21575

7. tartronate semialdehyde reductase, NADP, EC 1.1.1.60
   2-Hydroxy-3-oxopropanoate + H+ + NADPH <-> D-glycerate + NADP+  (cytosol)
   Genes: ECP030481613_RS21575 or ECP030481613_RS08275

8. Glyoxylate synthase, reversible, EC 2.3.3.9
   CoA + H+ + L-malate <-> Acetyl-CoA + glyoxylate + H2O  (cytosol)
   Genes: 1116189.3.3220_45.peg or 1116189.3.4317_44.peg

9. Glycolate oxidase, EC 1.1.3.15
   glycolate + Ubiquinone-8 -> glyoxylate + Ubiquinol-8  (cytosol)
   Genes: ECP030481613_RS09005 and ECP030481613_RS09010 and ECP030481613_RS09000

10. Glycolate oxidase, EC 1.1.3.15
   glycolate + Menaquinone 8 -> glyoxylate + Menaquinol 8  (cytosol)
   Genes: ECP030481613_RS09000 and ECP030481613_RS09010 and ECP030481613_RS09005

11. Glycolate oxidase, EC 1.1.3.15
   2-Demethylmenaquinone 8 + glycolate -> 2-Demethylmenaquinol 8 + glyoxylate  (cytosol)
   Genes: ECP030481613_RS09000 and ECP030481613_RS09010 and ECP030481613_RS09005

12. lacaldehyde reductase (S-propane-1,2-diol forming), EC 1.1.1.77
   H+ + (S)-lactaldehyde + NADH <-> (S)-propane-1,2-diol + NAD+  (cytosol)
   Genes: ECP030481613_RS10235

13. Phosphoglycolate Phosphatase, EC 3.1.3.18
   2-phosphonatoglycolate(3-) + H2O -> glycolate + phosphate  (cytosol)
   Genes: ECP030481613_RS07285

14. (R,R)-tartrate carboxy-lyase (D-glycerate-forming), irreversible
   H+ + L-tartrate -> CO2 + D-glycerate  (cytosol)
   Genes: ECP030481613_RS14815 and ECP030481613_RS14815

15. L(+)-tartrate dehydratase, EC 4.2.1.32
   L-tartrate -> H2O + Oxaloacetate  (cytosol)
   Genes: ECP030481613_RS08595 or ECP030481613_RS08600

16. tartrate dehydrogenase, EC 1.1.1.93
   NAD+ + L-tartrate <-> H+ + NADH + Oxaloglycolate  (cytosol)
   Genes: ECP030481613_RS14815 and ECP030481613_RS14815

17. meso-Tartaric acid:NAD+ oxidoreductase, EC 1.1.1.93
   NAD+ + meso-Tartrate <-> H+ + NADH + Oxaloglycolate  (cytosol)
   Genes: ECP030481613_RS14815 and ECP030481613_RS14815